Pantothenate and CoA biosynthesis - Brucella abortus BER
KEGG pathway babs00770
Organism: Brucella abortus BER (Prokaryotes > Bacteria > Alphaproteobacteria > Brucella)
Projected from a reference pathway through KEGG orthologs, so not all of it need apply to this organism.
Class: Metabolism > Metabolism of cofactors and vitamins

Coenzyme A biosynthesis, pantothenate => CoA (module M00120, complete in this genome):
(1) Pantothenate => D-4'-Phosphopantothenate. ATP + Pantothenate <=> ADP + D-4'-Phosphopantothenate (R03018, EC 2.7.1.33). Catalysed by type I pantothenate kinase: coaA (DK51_1535).
(2) D-4'-Phosphopantothenate => (R)-4'-Phosphopantothenoyl-L-cysteine. CTP + D-4'-Phosphopantothenate + L-Cysteine <=> CMP + Diphosphate + (R)-4'-Phosphopantothenoyl-L-cysteine (R04231, EC 6.3.2.5). Catalysed by phosphopantothenoylcysteine decarboxylase / phosphopantothenate---cysteine ligase: coaBC (DK51_2759).
(3) (R)-4'-Phosphopantothenoyl-L-cysteine => Pantetheine 4'-phosphate. (R)-4'-Phosphopantothenoyl-L-cysteine <=> Pantetheine 4'-phosphate + CO2 (R03269, EC 4.1.1.36). Catalysed by phosphopantothenoylcysteine decarboxylase / phosphopantothenate---cysteine ligase: coaBC.
(4) Pantetheine 4'-phosphate <=> Dephospho-CoA. ATP + Pantetheine 4'-phosphate <=> Diphosphate + Dephospho-CoA (R03035, EC 2.7.7.3). Catalysed by pantetheine-phosphate adenylyltransferase: coaD (DK51_371).
(5) Dephospho-CoA => CoA. ATP + Dephospho-CoA <=> ADP + CoA (R00130, EC 2.7.1.24). Catalysed by dephospho-CoA kinase: coaE (DK51_1552).

Pyrimidine degradation, uracil => beta-alanine, thymine => 3-aminoisobutanoate (module M00046, complete in this genome):
(1) Uracil <=> 5,6-Dihydrouracil. 5,6-Dihydrouracil + NAD+ <=> Uracil + NADH + H+ (R00977, EC 1.3.1.1). Catalysed by dihydropyrimidine dehydrogenase (NAD+) subunit PreT: DK51_1141; dihydropyrimidine dehydrogenase (NAD+) subunit PreA: DK51_1142.
(2) 5,6-Dihydrouracil => 3-Ureidopropionate. 5,6-Dihydrouracil + H2O <=> 3-Ureidopropionate (R02269, EC 3.5.2.2). Catalysed by dihydropyrimidinase: hydA (DK51_1146).
(3) 3-Ureidopropionate => beta-Alanine. 3-Ureidopropionate + H2O <=> beta-Alanine + CO2 + Ammonia (R00905, EC 3.5.1.6). Catalysed by beta-ureidopropionase / N-carbamoyl-L-amino-acid hydrolase: DK51_1145.
(4) New starting compound: Thymine => (R)-5,6-Dihydrothymine. (R)-5,6-Dihydrothymine + NAD+ <=> Thymine + NADH + H+ (R11026, EC 1.3.1.1). Catalysed by dihydropyrimidine dehydrogenase (NAD+) subunit PreT: DK51_1141; dihydropyrimidine dehydrogenase (NAD+) subunit PreA: DK51_1142.
(5) (R)-5,6-Dihydrothymine => (R)-3-Ureidoisobutyrate. (R)-5,6-Dihydrothymine + H2O <=> (R)-3-Ureidoisobutyrate (R03055, EC 3.5.2.2). Catalysed by dihydropyrimidinase: hydA.
(6) (R)-3-Ureidoisobutyrate => (R)-3-Amino-2-methylpropanoate. (R)-3-Ureidoisobutyrate + H2O <=> (R)-3-Amino-2-methylpropanoate + CO2 + Ammonia (R04666, EC 3.5.1.6). Catalysed by beta-ureidopropionase / N-carbamoyl-L-amino-acid hydrolase: DK51_1145.

Pantothenate biosynthesis, valine/L-aspartate => pantothenate (module M00119, partly present):
(1) L-Valine <=> 3-Methyl-2-oxobutanoic acid. L-Valine + 2-Oxoglutarate <=> 3-Methyl-2-oxobutanoic acid + L-Glutamate (R01214, EC 2.6.1.42). Catalysed by branched-chain amino acid aminotransferase: DK51_3133.
(2) 3-Methyl-2-oxobutanoic acid => 2-Dehydropantoate. 5,10-Methylenetetrahydrofolate + 3-Methyl-2-oxobutanoic acid + H2O <=> Tetrahydrofolate + 2-Dehydropantoate (R01226, EC 2.1.2.11). Catalysed by 3-methyl-2-oxobutanoate hydroxymethyltransferase: panB (DK51_1097).
(3) 2-Dehydropantoate <=> (R)-Pantoate. Reaction R02472. No gene is listed for this step.
(4) New starting compound: L-Aspartate => beta-Alanine. Reaction R00489. No gene is listed for this step.
(5) (R)-Pantoate + beta-Alanine => Pantothenate. ATP + (R)-Pantoate + beta-Alanine <=> AMP + Diphosphate + Pantothenate (R02473, EC 6.3.2.1). Catalysed by pantoate--beta-alanine ligase: panC (DK51_1098).

Further reactions:
- 3-Aminopropanal => beta-Alanine. 3-Aminopropanal + NAD+ + H2O <=> beta-Alanine + NADH + H+ (R00904, EC 1.2.1.3). Catalysed by aldehyde dehydrogenase (NAD+): DK51_2804, aldA (DK51_3129).
- Pantetheine 4'-phosphate <=> Dephospho-CoA. Dephospho-CoA + H2O <=> Pantetheine 4'-phosphate + AMP (R03036, EC 3.6.1.9). Catalysed by nucleoside triphosphate diphosphatase: DK51_402.
- CoA + Apo-[acyl-carrier protein] => Acyl-carrier protein + Adenosine 3',5'-bisphosphate. CoA + Apo-[acyl-carrier protein] <=> Adenosine 3',5'-bisphosphate + Acyl-carrier protein (R01625, EC 2.7.8.7). Catalysed by holo-[acyl-carrier protein] synthase: acpS (DK51_790); enterobactin synthetase component D / holo-[acyl-carrier protein] synthase: DK51_2604.
- Pyruvate => (S)-2-Acetolactate. (S)-2-Acetolactate + CO2 <=> 2 Pyruvate (R00226, EC 2.2.1.6). Catalysed by acetolactate synthase I/II/III large subunit: ilvB (DK51_100), DK51_2871; acetolactate synthase I/III small subunit: ilvN (DK51_101).
- (S)-2-Acetolactate => (R)-2,3-Dihydroxy-3-methylbutanoate. (R)-2,3-Dihydroxy-3-methylbutanoate + NADP+ <=> (S)-2-Acetolactate + NADPH + H+ (R04439, EC 1.1.1.86). Catalysed by ketol-acid reductoisomerase: ilvC (DK51_107).
- (R)-2,3-Dihydroxy-3-methylbutanoate => 3-Methyl-2-oxobutanoic acid. (R)-2,3-Dihydroxy-3-methylbutanoate <=> 3-Methyl-2-oxobutanoic acid + H2O (R04441, EC 4.2.1.9). Catalysed by dihydroxy-acid dehydratase: ilvD (DK51_1351).
- Pantetheine => Pantetheine 4'-phosphate. ATP + Pantetheine <=> ADP + Pantetheine 4'-phosphate (R02971, EC 2.7.1.33). Catalysed by type I pantothenate kinase: coaA.
- N-((R)-Pantothenoyl)-L-cysteine => (R)-4'-Phosphopantothenoyl-L-cysteine. ATP + N-((R)-Pantothenoyl)-L-cysteine <=> ADP + (R)-4'-Phosphopantothenoyl-L-cysteine (R04391, EC 2.7.1.33). Catalysed by type I pantothenate kinase: coaA.

Modules complete in this genome:
- Valine/isoleucine biosynthesis, pyruvate => valine / 2-oxobutanoate => isoleucine (M00019)
- Pyrimidine degradation, uracil => beta-alanine, thymine => 3-aminoisobutanoate (M00046)
- Coenzyme A biosynthesis, pantothenate => CoA (M00120)
